AGORA2 Escherichia coli P0298942 12: Peptide metabolism
Organism: Escherichia coli P0298942 12
18 reactions and 8 genes.

1. Hydrolysis of L-alanyl-L-aspartate, EC 3.4.11.23
   L-alanyl-L-aspartate + H2O <=> L-alanine + L-aspartate  (cytosol)
   Genes: ECP029894212_RS22830 or ECP029894212_RS02345 or ECP029894212_RS12050 or ECP029894212_RS18935 or ECP029894212_RS22360 or ECP029894212_RS19460 or ECP029894212_RS11325 or (ECP029894212_RS01860 or ECP029894212_RS19460)

2. Hydrolysis of L-alanyl-L-glutamine, EC 3.4.11.23
   L-alanyl-L-glutamine + H2O <=> L-alanine + L-glutamine  (cytosol)
   Genes: ECP029894212_RS22830 or ECP029894212_RS02345 or ECP029894212_RS12050 or ECP029894212_RS18935 or ECP029894212_RS22360 or ECP029894212_RS19460 or ECP029894212_RS11325 or (ECP029894212_RS01860 or ECP029894212_RS19460)

3. Hydrolysis of L-alanyl-L-glutamate, EC 3.4.11.23
   L-alanyl-L-glutamate + H2O <=> L-alanine + L-glutamate  (cytosol)
   Genes: ECP029894212_RS22830 or ECP029894212_RS02345 or ECP029894212_RS12050 or ECP029894212_RS18935 or ECP029894212_RS22360 or ECP029894212_RS19460 or ECP029894212_RS11325 or (ECP029894212_RS01860 or ECP029894212_RS19460)

4. Hydrolysis of L-alanylglycine, EC 3.4.11.23
   L-alanylglycine + H2O <=> L-alanine + Glycine  (cytosol)
   Genes: ECP029894212_RS22830 or ECP029894212_RS02345 or ECP029894212_RS12050 or ECP029894212_RS18935 or ECP029894212_RS22360 or ECP029894212_RS19460 or ECP029894212_RS11325 or (ECP029894212_RS19460 or ECP029894212_RS01860)

5. Hydrolysis of L-alanyl-L-histidine, EC 3.4.11.23
   L-alanyl-L-histidine + H2O <=> L-alanine + L-histidine  (cytosol)
   Genes: ECP029894212_RS22830 or ECP029894212_RS02345 or ECP029894212_RS12050 or ECP029894212_RS18935 or ECP029894212_RS22360 or ECP029894212_RS19460 or ECP029894212_RS11325 or (ECP029894212_RS19460 or ECP029894212_RS01860)

6. Hydrolysis of L-alanyl-L-leucine, EC 3.4.11.23
   L-alanyl-L-leucine + H2O <=> L-alanine + L-leucine  (cytosol)
   Genes: ECP029894212_RS22830 or ECP029894212_RS02345 or ECP029894212_RS12050 or ECP029894212_RS18935 or ECP029894212_RS22360 or ECP029894212_RS19460 or ECP029894212_RS11325 or (ECP029894212_RS01860 or ECP029894212_RS19460)

7. Hydrolysis of L-alanyl-L-threonine, EC 3.4.11.23
   L-alanyl-L-threonine + H2O <=> L-alanine + L-threonine  (cytosol)
   Genes: ECP029894212_RS22830 or ECP029894212_RS02345 or ECP029894212_RS12050 or ECP029894212_RS18935 or ECP029894212_RS22360 or ECP029894212_RS19460 or ECP029894212_RS11325 or (ECP029894212_RS19460 or ECP029894212_RS01860)

8. Hydrolysis of L-methionyl-L-alanine, EC 3.4.11.23
   H2O + L-methionyl-L-alanine <=> L-alanine + L-methionine  (cytosol)
   Genes: ECP029894212_RS22830 or ECP029894212_RS02345 or ECP029894212_RS12050 or ECP029894212_RS18935 or ECP029894212_RS22360 or ECP029894212_RS19460 or ECP029894212_RS11325 or (ECP029894212_RS19460 or ECP029894212_RS01860)

9. Hydrolysis of Glycyl-L-methionine, EC 3.4.11.23
   Glycyl-L-methionine + H2O <=> Glycine + L-methionine  (cytosol)
   Genes: ECP029894212_RS22830 or ECP029894212_RS02345 or ECP029894212_RS12050 or ECP029894212_RS18935 or ECP029894212_RS22360 or ECP029894212_RS19460 or ECP029894212_RS11325 or (ECP029894212_RS01860 or ECP029894212_RS19460)

10. Hydrolysis of Glycyl-L-asparagine, EC 3.4.11.23
   Glycyl-L-asparagine + H2O <=> L-asparagine + Glycine  (cytosol)
   Genes: ECP029894212_RS22830 or ECP029894212_RS02345 or ECP029894212_RS12050 or ECP029894212_RS18935 or ECP029894212_RS22360 or ECP029894212_RS19460 or ECP029894212_RS11325 or (ECP029894212_RS01860 or ECP029894212_RS19460)

11. Hydrolysis of Glycyl-L-aspartate, EC 3.4.11.23
   Glycyl-L-aspartate + H2O <=> L-aspartate + Glycine  (cytosol)
   Genes: ECP029894212_RS22830 or ECP029894212_RS02345 or ECP029894212_RS12050 or ECP029894212_RS18935 or ECP029894212_RS22360 or ECP029894212_RS19460 or ECP029894212_RS11325 or (ECP029894212_RS19460 or ECP029894212_RS01860)

12. Hydrolysis of Glycyl-L-glutamine, EC 3.4.11.23
   Glycyl-L-glutamine + H2O <=> L-glutamine + Glycine  (cytosol)
   Genes: ECP029894212_RS22830 or ECP029894212_RS02345 or ECP029894212_RS12050 or ECP029894212_RS18935 or ECP029894212_RS22360 or ECP029894212_RS19460 or ECP029894212_RS11325 or (ECP029894212_RS19460 or ECP029894212_RS01860)

13. Hydrolysis of Glycyl-L-glutamate, EC 3.4.11.23
   Glycyl-L-glutamate + H2O <=> L-glutamate + Glycine  (cytosol)
   Genes: ECP029894212_RS22830 or ECP029894212_RS02345 or ECP029894212_RS12050 or ECP029894212_RS18935 or ECP029894212_RS22360 or ECP029894212_RS19460 or ECP029894212_RS11325 or (ECP029894212_RS01860 or ECP029894212_RS19460)

14. Hydrolysis of Glycylleucine, EC 3.4.11.2
   Glycylleucine + H2O <=> Glycine + L-leucine  (cytosol)
   Genes: ECP029894212_RS22830 or ECP029894212_RS02345 or ECP029894212_RS12050 or ECP029894212_RS18935 or ECP029894212_RS22360 or ECP029894212_RS19460 or ECP029894212_RS11325 or (ECP029894212_RS01860 or ECP029894212_RS19460)

15. Hydrolysis of Glycylphenylalanine, EC 3.4.11.2
   Glycylphenylalanine + H2O <=> Glycine + L-phenylalanine  (cytosol)
   Genes: ECP029894212_RS22830 or ECP029894212_RS02345 or ECP029894212_RS12050 or ECP029894212_RS18935 or ECP029894212_RS22360 or ECP029894212_RS19460 or ECP029894212_RS11325 or (ECP029894212_RS19460 or ECP029894212_RS01860)

16. Hydrolysis of Prolylglycine, EC 3.4.13.18
   Glycylproline + H2O <=> Glycine + L-proline  (cytosol)
   Genes: ECP029894212_RS22830 or ECP029894212_RS02345 or ECP029894212_RS12050 or ECP029894212_RS18935 or ECP029894212_RS22360 or ECP029894212_RS19460 or ECP029894212_RS11325 or (ECP029894212_RS19460 or ECP029894212_RS01860)

17. Hydrolysis of Glycyl-L-tyrosine, EC 3.4.11.23
   Glycyl-L-tyrosine + H2O <=> Glycine + L-tyrosine  (cytosol)
   Genes: ECP029894212_RS22830 or ECP029894212_RS02345 or ECP029894212_RS12050 or ECP029894212_RS18935 or ECP029894212_RS22360 or ECP029894212_RS19460 or ECP029894212_RS11325 or (ECP029894212_RS01860 or ECP029894212_RS19460)

18. Gly-Cys aminopeptidase
   Gly-Cys + H2O => L-cysteine + Glycine  (cytosol)
   Genes: ECP029894212_RS22830 or ECP029894212_RS02345 or ECP029894212_RS12050 or ECP029894212_RS18935 or ECP029894212_RS22360 or ECP029894212_RS19460 or ECP029894212_RS11325 or (ECP029894212_RS01860 or ECP029894212_RS19460)

Genes: ECP029894212_RS22830, ECP029894212_RS02345, ECP029894212_RS12050, ECP029894212_RS18935, ECP029894212_RS22360, ECP029894212_RS19460, ECP029894212_RS11325, ECP029894212_RS01860